# De Novo Triacylglycerol Biosynthesis TG(14:0/20:0/16:1(9Z)) (SMP0167374)

Organism: Rattus norvegicus
Category: Metabolite Pathway / Metabolic
Propagated by homology from SMP0016310

## Summary
A triglyceride (TG, triacylglycerol, TAG, or triacylglyceride) is an ester derived from glycerol and three fatty acids. Triglycerides are the main constituents of body fat in humans and other animals, as well as vegetable fat. They are also present in the blood to enable the bidirectional transference of adipose fat and blood glucose from the liver, and are a major component of human skin oils. (Wikipedia) De novo biosynthesis of triglycerides is also known as the phosphatidic acid pathway, and it is mainly associated with the liver and adipose tissue. All membrane-localized enzymes are coloured dark green in the image. First, dihydroxyacetone phosphate (or glycerone phosphate) from glycolysis is used by the cytosolic enzyme glycerol-3-phosphate dehydrogenase [NAD(+)] to synthesize sn-glycerol 3-phosphate. Second, the mitochondrial outer membrane enzyme glycerol-3-phosphate acyltransferase esterifies an acyl-group to the sn-1 position of sn-glycerol 3-phosphate to form 1-acyl-sn-glycerol 3-phosphate (lysophosphatidic acid or LPA). The next three steps are localized to the endoplasmic reticulum membrane. The enzyme 1-acyl-sn-glycerol-3-phosphate acyltransferase converts LPA into phosphatidic acid (1,2-diacyl-sn-glycerol 3-phosphate) by esterifying an acyl-group to the sn-2 position of the glycerol backbone. Next, magnesium-dependent phosphatidate phosphatase catalyzes the conversion of phosphatidic acid into diacylglycerol. Last, the enzyme diacylglycerol O-acyltransferase synthesizes triacylglycerol from diacylglycerol and a fatty acyl-CoA.

## Proteins
Glycerol-3-phosphate dehydrogenase [NAD(+)], cytoplasmic (Gpd1, Q5I0F4)

## Metabolites
Coenzyme A; DG(14:0/20:0/0:0); Dihydroxyacetone phosphate; Eicosanoyl-CoA; Glycerol 3-phosphate; Hydrogen Ion; LysoPA(14:0/0:0); NAD; NADH; PA(14:0/20:0); Palmitoleyl-CoA; Phosphate; Tetradecanoyl-CoA ; TG(14:0/20:0/16:1(9Z)); Water

## Reactions among these elements
1. Dihydroxyacetone phosphate + NADH => Glycerol 3-phosphate + NAD; enzyme: Glycerol-3-phosphate dehydrogenase [NAD(+)], cytoplasmic
2. Tetradecanoyl-CoA  + Glycerol 3-phosphate => Coenzyme A + LysoPA(14:0/0:0); enzyme: Glycerol-3-phosphate acyltransferase (Gpat2), glycerol-3-phosphate acyltransferase
3. LysoPA(14:0/0:0) + Eicosanoyl-CoA => Coenzyme A + PA(14:0/20:0); enzyme: 1-Acyl-sn-glycerol-3-phosphate acyltransferase
4. PA(14:0/20:0) + Water => DG(14:0/20:0/0:0) + Phosphate; enzyme: Phosphatidate phosphatase
5. DG(14:0/20:0/0:0) + Palmitoleyl-CoA => TG(14:0/20:0/16:1(9Z)) + Coenzyme A; enzyme: Diacylglycerol O-acyltransferase

## References
PMID 15057822, PMID 22673903